L-leucine degradation V (oxidative Stickland reaction) in an organism or community that the file does not name
Subsystem of CC (cumbof/muODE), a genome-scale metabolic model of an organism or community that the file does not name. It holds 4 reactions and 1 gene.

1. L-Leucine:2-oxoglutarate aminotransferase (rxn00806_c0), EC 2.6.1.42
   2-Oxoglutarate + L-Leucine <-> L-Glutamate + 4MOP  (cytosol)
   Genes: CP102277_1_1044
   KEGG R01090; MetaNetX MNXR96229

2. L-Valine:2-oxoglutarate aminotransferase (rxn00903_c0), EC 2.6.1.42
   2-Oxoglutarate + L-Valine <-> L-Glutamate + 3-Methyl-2-oxobutanoate  (cytosol)
   Genes: CP102277_1_1044
   KEGG R01214; MetaNetX MNXR96230

3. L-Isoleucine:2-oxoglutarate aminotransferase (rxn01575_c0), EC 2.6.1.42
   2-Oxoglutarate + L-Isoleucine <-> L-Glutamate + 3MOP  (cytosol)
   Genes: CP102277_1_1044
   KEGG R02199; MetaNetX MNXR96228

4. 2-oxobutanoate:ferredoxin 2-oxidoreductase (CoA-propionylating) (rxn05940_c0), EC 1.2.7.1
   CoA + 2-Oxobutyrate + 2 Oxidizedferredoxin -> H+ + CO2 + Propionyl-CoA + 2 Reducedferredoxin  (cytosol)